output (mishakula-group/BioEMMA_article): palmitoleate biosynthesis I (from (5Z)-dodec-5-enoate)
Organism: an organism or community that the file does not name
80 reactions and 14 genes.

1. Dodecanoyl-[acyl-carrier protein]:malonyl-CoA C-acyltransferase(decarboxylating, oxoacyl- and enoyl-reducing), EC 1.3.1.9
   H+ + NADH + (2E)-Dodecenoyl-[acp] -> NAD + Dodecanoyl-ACP  (cytosol)
   Genes: BJKHBEAE_00184 or BJKHBEAE_00287 or BJKHBEAE_00933 or BJKHBEAE_01531 or BJKHBEAE_02911

2. dodecanoyl-[acyl-carrier-protein]:malonyl-[acyl-carrier-protein] C-acyltransferase (decarboxylating), EC 2.3.1.179, 2.3.1.41
   H+ + Dodecanoyl-ACP + Malonyl-acyl-carrierprotein- -> CO2 + 3-oxotetradecanoyl-acp + ACP  (cytosol)
   Genes: BJKHBEAE_00184 or BJKHBEAE_00287 or BJKHBEAE_00933 or BJKHBEAE_00981 or BJKHBEAE_01364 or BJKHBEAE_01368 or BJKHBEAE_01531

3. (3R)-3-Hydroxytetradecanoyl-[acyl-carrier-protein]:NADP+ oxidoreductase, EC 1.1.1.100
   NADP + HMA <-> H+ + NADPH + 3-oxotetradecanoyl-acp  (cytosol)
   Genes: BJKHBEAE_00184 or BJKHBEAE_00287 or BJKHBEAE_00933 or BJKHBEAE_01366 or BJKHBEAE_01531

4. Dodecanoyl-[acyl-carrier-protein] hydrolase, EC 3.1.2.14
   H2O + Dodecanoyl-ACP -> H+ + ACP + ddca  (cytosol)
   Genes: BJKHBEAE_02549 or BJKHBEAE_02559 or BJKHBEAE_03895

5. (3R)-3-Hydroxybutanoyl-[acyl-carrier-protein] hydro-lyase, EC 4.2.1.59
   (R)-3-Hydroxybutanoyl-[acyl-carrier protein] -> H2O + But-2-enoyl-[acyl-carrier protein]  (cytosol)
   Genes: BJKHBEAE_00449 or BJKHBEAE_01671

6. Butyryl-[acyl-carrier protein]:malonyl-CoA C-acyltransferase(decarboxylating, oxoacyl- and enoyl-reducing), EC 1.3.1.9
   H+ + NADH + But-2-enoyl-[acyl-carrier protein] -> NAD + Butyryl-ACP  (cytosol)
   Genes: BJKHBEAE_00184 or BJKHBEAE_00287 or BJKHBEAE_00933 or BJKHBEAE_01531 or BJKHBEAE_02911

7. butyryl-[acyl-carrier protein]:malonyl-[acyl-carrier-protein] C-acyltransferase (decarboxylating), EC 2.3.1.179, 2.3.1.41
   H+ + Butyryl-ACP + Malonyl-acyl-carrierprotein- -> CO2 + 3-Oxohexanoyl-[acp] + ACP  (cytosol)
   Genes: BJKHBEAE_00184 or BJKHBEAE_00287 or BJKHBEAE_00933 or BJKHBEAE_00981 or BJKHBEAE_01364 or BJKHBEAE_01368 or BJKHBEAE_01531

8. (3R)-3-Hydroxyhexanoyl-[acyl-carrier-protein]:NADP+ oxidoreductase, EC 1.1.1.100
   NADP + D-3-Hydroxyhexanoyl-[acp] <-> H+ + NADPH + 3-Oxohexanoyl-[acp]  (cytosol)
   Genes: BJKHBEAE_00184 or BJKHBEAE_00287 or BJKHBEAE_00933 or BJKHBEAE_01366 or BJKHBEAE_01531

9. 3-hydroxyacyl-[acyl-carrier-protein] dehydratase (n-C4:0), EC 4.2.1.59
   (R)-3-Hydroxyacyl-[acyl-carrier protein] <-> H2O + But-2-enoyl-[acyl-carrier protein]  (cytosol)
   Genes: BJKHBEAE_00449 or BJKHBEAE_01671

10. (3R)-3-Hydroxybutanoyl-[acyl-carrier-protein] hydro-lyase, EC 4.2.1.59
   D-3-Hydroxyhexanoyl-[acp] <-> H2O + (2E)-Hexenoyl-[acp]  (cytosol)
   Genes: BJKHBEAE_00184 or BJKHBEAE_00287 or BJKHBEAE_00449 or BJKHBEAE_00933 or BJKHBEAE_01531 or BJKHBEAE_01671

11. Hexanoyl-[acyl-carrier protein]:malonyl-CoA C-acyltransferase(decarboxylating, oxoacyl- and enoyl-reducing), EC 1.3.1.9
   H+ + NADH + (2E)-Hexenoyl-[acp] -> NAD + Hexanoyl-ACP  (cytosol)
   Genes: BJKHBEAE_00184 or BJKHBEAE_00287 or BJKHBEAE_00933 or BJKHBEAE_01531 or BJKHBEAE_02911

12. hexanoyl-[acyl-carrier protein]:malonyl-[acyl-carrier-protein] C-acyltransferase (decarboxylating), EC 2.3.1.179, 2.3.1.41
   H+ + Hexanoyl-ACP + Malonyl-acyl-carrierprotein- -> CO2 + 3-oxooctanoyl-acp + ACP  (cytosol)
   Genes: BJKHBEAE_00184 or BJKHBEAE_00287 or BJKHBEAE_00933 or BJKHBEAE_00981 or BJKHBEAE_01364 or BJKHBEAE_01368 or BJKHBEAE_01531

13. (3R)-3-Hydroxyoctanoyl-[acyl-carrier-protein]:NADP+ oxidoreductase, EC 1.1.1.100
   NADP + (R)-3-Hydroxyoctanoyl-[acyl-carrier protein] <-> H+ + NADPH + 3-oxooctanoyl-acp  (cytosol)
   Genes: BJKHBEAE_00184 or BJKHBEAE_00287 or BJKHBEAE_00933 or BJKHBEAE_01366 or BJKHBEAE_01531

14. (3R)-3-Hydroxypalmitoyl-[acyl-carrier-protein] hydro-lyase, EC 4.2.1.59
   R-3-hydroxypalmitoyl-acyl-carrierprotein- <-> H2O + (2E)-Hexadecenoyl-[acp]  (cytosol)
   Genes: BJKHBEAE_00184 or BJKHBEAE_00287 or BJKHBEAE_00449 or BJKHBEAE_00933 or BJKHBEAE_01531 or BJKHBEAE_01671

15. Hexadecanoyl-[acyl-carrier protein]:malonyl-CoA C-acyltransferase(decarboxylating, oxoacyl- and enoyl-reducing), EC 1.3.1.9
   H+ + NADH + (2E)-Hexadecenoyl-[acp] -> NAD + hexadecanoyl-acp  (cytosol)
   Genes: BJKHBEAE_00184 or BJKHBEAE_00287 or BJKHBEAE_00933 or BJKHBEAE_01531 or BJKHBEAE_02911

16. trans hexadecenoyl-[acp] reductase, EC 1.3.1.9
   H+ + NADH + (2E)-Hexadecenoyl-[acp] -> NAD + Palmitoyl-ACP  (cytosol)
   Genes: BJKHBEAE_02911

17. 3-oxoacyl-[acyl-carrier-protein] synthase (n-C18:0), EC 2.3.1.179, 2.3.1.41
   H+ + Malonyl-acyl-carrierprotein- + Palmitoyl-ACP -> CO2 + ACP + 3-Oxooctadecanoyl-[acyl-carrier protein]  (cytosol)
   Genes: BJKHBEAE_00981 or BJKHBEAE_01368

18. 3-oxoacyl-[acyl-carrier-protein] reductase (n-C18:0), EC 1.1.1.100
   H+ + NADPH + 3-Oxooctadecanoyl-[acyl-carrier protein] <-> NADP + R-3-Hydroxyoctadecanoyl-acyl-carrierprotein-  (cytosol)
   Genes: BJKHBEAE_01366

19. 3-hydroxyacyl-[acyl-carrier-protein] dehydratase (n-C18:0), EC 4.2.1.59
   R-3-Hydroxyoctadecanoyl-acyl-carrierprotein- -> H2O + trans-octadec-2-enoyl-[acyl-carrier protein]  (cytosol)
   Genes: BJKHBEAE_00449 or BJKHBEAE_01671

20. (3R)-3-Hydroxybutanoyl-[acyl-carrier-protein] hydro-lyase, EC 4.2.1.59
   (R)-3-Hydroxyoctanoyl-[acyl-carrier protein] -> H2O + (2E)-Octenoyl-[acp]  (cytosol)
   Genes: BJKHBEAE_00184 or BJKHBEAE_00287 or BJKHBEAE_00449 or BJKHBEAE_00933 or BJKHBEAE_01531 or BJKHBEAE_01671

21. Octanoyl-[acyl-carrier protein]:malonyl-CoA C-acyltransferase(decarboxylating, oxoacyl- and enoyl-reducing), EC 1.3.1.9
   H+ + NADH + (2E)-Octenoyl-[acp] -> NAD + Octanoyl-ACP  (cytosol)
   Genes: BJKHBEAE_00184 or BJKHBEAE_00287 or BJKHBEAE_00933 or BJKHBEAE_01531 or BJKHBEAE_02911

22. Octanoyl-[acyl-carrier protein]:malonyl-[acyl-carrier-protein] C-acyltransferase (decarboxylating), EC 2.3.1.179, 2.3.1.41
   H+ + Octanoyl-ACP + Malonyl-acyl-carrierprotein- -> CO2 + 3-oxodecanoyl-acp + ACP  (cytosol)
   Genes: BJKHBEAE_00184 or BJKHBEAE_00287 or BJKHBEAE_00933 or BJKHBEAE_00981 or BJKHBEAE_01364 or BJKHBEAE_01368 or BJKHBEAE_01531

23. (3R)-3-Hydroxydecanoyl-[acyl-carrier-protein]:NADP+ oxidoreductase, EC 1.1.1.100
   H+ + NADPH + 3-oxodecanoyl-acp -> NADP + (R)-3-Hydroxydecanoyl-[acyl-carrier protein]  (cytosol)
   Genes: BJKHBEAE_00184 or BJKHBEAE_00287 or BJKHBEAE_00933 or BJKHBEAE_01366 or BJKHBEAE_01531

24. (3R)-3-Hydroxybutanoyl-[acyl-carrier-protein] hydro-lyase, EC 4.2.1.59
   (R)-3-Hydroxydecanoyl-[acyl-carrier protein] <-> H2O + (2E)-Decenoyl-[acp]  (cytosol)
   Genes: BJKHBEAE_00184 or BJKHBEAE_00287 or BJKHBEAE_00449 or BJKHBEAE_00933 or BJKHBEAE_01531 or BJKHBEAE_01671

25. Decanoyl-[acyl-carrier protein]:malonyl-CoA C-acyltransferase(decarboxylating, oxoacyl- and enoyl-reducing), EC 1.3.1.9
   H+ + NADH + (2E)-Decenoyl-[acp] -> NAD + Decanoyl-ACP  (cytosol)
   Genes: BJKHBEAE_00184 or BJKHBEAE_00287 or BJKHBEAE_00933 or BJKHBEAE_01531 or BJKHBEAE_02911

26. Decanoyl-[acyl-carrier protein]:malonyl-[acyl-carrier-protein] C-acyltransferase (decarboxylating), EC 2.3.1.179, 2.3.1.41
   H+ + Decanoyl-ACP + Malonyl-acyl-carrierprotein- -> CO2 + 3-oxododecanoyl-acp + ACP  (cytosol)
   Genes: BJKHBEAE_00184 or BJKHBEAE_00287 or BJKHBEAE_00933 or BJKHBEAE_00981 or BJKHBEAE_01364 or BJKHBEAE_01368 or BJKHBEAE_01531

27. (3R)-3-Hydroxydodecanoyl-[acyl-carrier-protein]:NADP+ oxidoreductase, EC 1.1.1.100
   NADP + D-3-Hydroxydodecanoyl-[acp] <-> H+ + NADPH + 3-oxododecanoyl-acp  (cytosol)
   Genes: BJKHBEAE_00184 or BJKHBEAE_00287 or BJKHBEAE_00933 or BJKHBEAE_01366 or BJKHBEAE_01531

28. fatty-acyl-ACP hydrolase, EC 3.1.2.14
   H2O + Decanoyl-ACP -> H+ + ACP + Decanoate  (cytosol)
   Genes: BJKHBEAE_02559

29. fatty-acyl-ACP hydrolase, EC 3.1.2.14
   H2O + Octanoyl-ACP -> H+ + ACP + octanoate  (cytosol)
   Genes: BJKHBEAE_02559

30. (3R)-3-Hydroxypalmitoyl-[acyl-carrier-protein] hydro-lyase, EC 4.2.1.59
   HMA <-> H2O + (2E)-Tetradecenoyl-[acp]  (cytosol)
   Genes: BJKHBEAE_00184 or BJKHBEAE_00287 or BJKHBEAE_00449 or BJKHBEAE_00933 or BJKHBEAE_01531 or BJKHBEAE_01671

31. Tetradecanoyl-[acyl-carrier protein]:malonyl-CoA C-acyltransferase(decarboxylating, oxoacyl- and enoyl-reducing), EC 1.3.1.9
   H+ + NADH + (2E)-Tetradecenoyl-[acp] -> NAD + Myristoyl-ACP  (cytosol)
   Genes: BJKHBEAE_00184 or BJKHBEAE_00287 or BJKHBEAE_00933 or BJKHBEAE_01531 or BJKHBEAE_02911

32. Tetradecanoyl-[acyl-carrier protein]:malonyl-[acyl-carrier-protein] C-acyltransferase (decarboxylating), EC 2.3.1.179, 2.3.1.41
   H+ + Myristoyl-ACP + Malonyl-acyl-carrierprotein- -> CO2 + 3-oxohexadecanoyl-acp + ACP  (cytosol)
   Genes: BJKHBEAE_00184 or BJKHBEAE_00287 or BJKHBEAE_00933 or BJKHBEAE_00981 or BJKHBEAE_01364 or BJKHBEAE_01368 or BJKHBEAE_01531

33. (3R)-3-Hydroxypalmitoyl-[acyl-carrier-protein]:NADP+ oxidoreductase, EC 1.1.1.100
   NADP + R-3-hydroxypalmitoyl-acyl-carrierprotein- <-> H+ + NADPH + 3-oxohexadecanoyl-acp  (cytosol)
   Genes: BJKHBEAE_00184 or BJKHBEAE_00287 or BJKHBEAE_00933 or BJKHBEAE_01366 or BJKHBEAE_01531

34. fatty-acyl-ACP hydrolase, EC 3.1.2.14
   H2O + Myristoyl-ACP -> H+ + ACP + Myristic acid  (cytosol)
   Genes: BJKHBEAE_02559

35. (3R)-3-Hydroxybutanoyl-[acyl-carrier protein]:NADP+ oxidoreductase, EC 1.1.1.100
   NADP + (R)-3-Hydroxybutanoyl-[acyl-carrier protein] <-> H+ + NADPH + Acetoacetyl-ACP  (cytosol)
   Genes: BJKHBEAE_00184 or BJKHBEAE_00287 or BJKHBEAE_00933 or BJKHBEAE_01366 or BJKHBEAE_01531

36. Acyl-[acyl-carrier-protein]:malonyl-[acyl-carrier-protein] C-acyltransferase (decarboxylating), EC 2.3.1.179, 2.3.1.41
   H+ + Malonyl-acyl-carrierprotein- + Acetyl-ACP -> CO2 + Acetoacetyl-ACP + ACP  (cytosol)
   Genes: BJKHBEAE_00184 or BJKHBEAE_00287 or BJKHBEAE_00933 or BJKHBEAE_00981 or BJKHBEAE_01364 or BJKHBEAE_01368 or BJKHBEAE_01531

37. 4-methyl-3-oxo-hexanoyl-ACP:NADP+ oxidoreductase, EC 1.1.1.100
   H+ + NADPH + 4-methyl-3-oxo-hexanoyl-ACP <-> NADP + 4-methyl-3-hydroxy-hexanoyl-ACP  (cytosol)
   Genes: BJKHBEAE_01366

38. 6-methyl-3-oxo-octanoyl-ACP:NADP+ oxidoreductase, EC 1.1.1.100
   H+ + NADPH + 6-methyl-3-oxo-octanoyl-ACP <-> NADP + 6-methyl-3-hydroxy-octanoyl-ACP  (cytosol)
   Genes: BJKHBEAE_01366

39. 8-methyl-3-oxo-decanoyl-ACP:NADP+ oxidoreductase, EC 1.1.1.100
   H+ + NADPH + 8-methyl-3-oxo-decanoyl-ACP <-> NADP + 8-methyl-3-hydroxy-decanoyl-ACP  (cytosol)
   Genes: BJKHBEAE_01366

40. 10-methyl-3-oxo-dodecanoyl-ACP:NADP+ oxidoreductase, EC 1.1.1.100
   H+ + NADPH + 10-methyl-3-oxo-dodecanoyl-ACP <-> NADP + 10-methyl-3-hydroxy-dodecanoyl-ACP  (cytosol)
   Genes: BJKHBEAE_01366

41. 12-methyl-3-oxo-tetra-decanoyl-ACP:NADP+ oxidoreductase, EC 1.1.1.100
   H+ + NADPH + 12-methyl-3-oxo-tetra-decanoyl-ACP <-> NADP + 12-methyl-3-hydroxy-tetra-decanoyl-ACP  (cytosol)
   Genes: BJKHBEAE_01366

42. 14-methyl-3-oxo-hexa-decanoyl-ACP:NADP+ oxidoreductase, EC 1.1.1.100
   H+ + NADPH + 14-methyl-3-oxo-hexa-decanoyl-ACP <-> NADP + 14-methyl-3-hydroxy-hexa-decanoyl-ACP  (cytosol)
   Genes: BJKHBEAE_01366

43. 5-methyl-3-oxo-hexanoyl-ACP:NADP+ oxidoreductase, EC 1.1.1.100
   H+ + NADPH + 5-methyl-3-oxo-hexanoyl-ACP <-> NADP + 5-methyl-3-hydroxy-hexanoyl-ACP  (cytosol)
   Genes: BJKHBEAE_01366

44. 7-methyl-3-oxo-octanoyl-ACP:NADP+ oxidoreductase, EC 1.1.1.100
   H+ + NADPH + 7-methyl-3-oxo-octanoyl-ACP <-> NADP + 7-methyl-3-hydroxy-octanoyl-ACP  (cytosol)
   Genes: BJKHBEAE_01366

45. 9-methyl-3-oxo-decanoyl-ACP:NADP+ oxidoreductase, EC 1.1.1.100
   H+ + NADPH + 9-methyl-3-oxo-decanoyl-ACP <-> NADP + 9-methyl-3-hydroxy-decanoyl-ACP  (cytosol)
   Genes: BJKHBEAE_01366

46. 11-methyl-3-oxo-dodecanoyl-ACP:NADP+ oxidoreductase, EC 1.1.1.100
   H+ + NADPH + 11-methyl-3-oxo-dodecanoyl-ACP <-> NADP + 11-methyl-3-hydroxy-dodecanoyl-ACP  (cytosol)
   Genes: BJKHBEAE_01366

47. 13-methyl-3-oxo-tetra-decanoyl-ACP:NADP+ oxidoreductase, EC 1.1.1.100
   H+ + NADPH + 13-methyl-3-oxo-tetra-decanoyl-ACP <-> NADP + 13-methyl-3-hydroxy-tetra-decanoyl-ACP  (cytosol)
   Genes: BJKHBEAE_01366

48. 15-methyl-3-oxo-hexa-decanoyl-ACP:NADP+ oxidoreductase, EC 1.1.1.100
   H+ + NADPH + 15-methyl-3-oxo-hexa-decanoyl-ACP <-> NADP + 15-methyl-3-hydroxy-hexa-decanoyl-ACP  (cytosol)
   Genes: BJKHBEAE_01366

49. 4-methyl-3-oxo-pentanoyl-ACP:NADP+ oxidoreductase, EC 1.1.1.100
   H+ + NADPH + 4-methyl-3-oxo-pentanoyl-ACP <-> NADP + 4-methyl-3-hydroxy-pentanoyl-ACP  (cytosol)
   Genes: BJKHBEAE_01366

50. 6-methyl-3-oxo-heptanoyl-ACP:NADP+ oxidoreductase, EC 1.1.1.100
   H+ + NADPH + 6-methyl-3-oxo-heptanoyl-ACP <-> NADP + 6-methyl-3-hydroxy-heptanoyl-ACP  (cytosol)
   Genes: BJKHBEAE_01366

51. 8-methyl-3-oxo-nonanoyl-ACP:NADP+ oxidoreductase, EC 1.1.1.100
   H+ + NADPH + 8-methyl-3-oxo-nonanoyl-ACP <-> NADP + 8-methyl-3-hydroxy-nonanoyl-ACP  (cytosol)
   Genes: BJKHBEAE_01366

52. 10-methyl-3-oxo-undecanoyl-ACP:NADP+ oxidoreductase, EC 1.1.1.100
   H+ + NADPH + 10-methyl-3-oxo-undecanoyl-ACP <-> NADP + 10-methyl-3-hydroxy-undecanoyl-ACP  (cytosol)
   Genes: BJKHBEAE_01366

53. 12-methyl-3-oxo-tridecanoyl-ACP:NADP+ oxidoreductase, EC 1.1.1.100
   H+ + NADPH + 12-methyl-3-oxo-tridecanoyl-ACP <-> NADP + 12-methyl-3-hydroxy-tridecanoyl-ACP  (cytosol)
   Genes: BJKHBEAE_01366

54. 14-methyl-3-oxo-pentadecanoyl-ACP:NADP+ oxidoreductase, EC 1.1.1.100
   H+ + NADPH + 14-methyl-3-oxo-pentadecanoyl-ACP <-> NADP + 14-methyl-3-hydroxy-pentadecanoyl-ACP  (cytosol)
   Genes: BJKHBEAE_01366

55. 3-Hydroxyoctodecanoyl-ACP:NADP+ oxidoreductase, EC 1.1.1.100
   H+ + NADPH + 3-Oxooctodecanoyl-ACP <-> NADP + 3-Hydroxyoctodecanoyl-ACP  (cytosol)
   Genes: BJKHBEAE_01366

56. acyl-[acyl-carrier-protein]:NAD+ oxidoreductase, EC 1.3.1.9
   H+ + NADH + trans-2,3-Dehydroacyl-[acyl-carrier protein] -> NAD + Acyl-[acyl-carrier protein]  (cytosol)
   Genes: BJKHBEAE_02911

57. (3R)-3-Hydroxypalmitoyl-[acyl-carrier protein] hydro-lyase, EC 4.2.1.59
   R-3-hydroxypalmitoyl-acyl-carrierprotein- <-> H2O + 2-Hexadecenoyl-[acyl-carrier protein]  (cytosol)
   Genes: BJKHBEAE_00449 or BJKHBEAE_01671

58. rxn07579, EC 1.3.1.9
   H+ + NADH + (2E)-Octadecenoyl-[acp] -> NAD + Stearoyl-[acyl-carrier protein]  (cytosol)
   Genes: BJKHBEAE_02911

59. 3-oxoacyl-[acyl-carrier-protein] synthase (n-C12:1), EC 2.3.1.179, 2.3.1.41
   H+ + Malonyl-acyl-carrierprotein- + cis-dec-3-enoyl-[acyl-carrier protein] -> CO2 + ACP + 3-oxo-cis-dodec-5-enoyl-[acyl-carrier protein]  (cytosol)
   Genes: BJKHBEAE_00981 or BJKHBEAE_01368

60. 3-oxoacyl-[acyl-carrier-protein] reductase (n-C12:1), EC 1.1.1.100
   H+ + NADPH + 3-oxo-cis-dodec-5-enoyl-[acyl-carrier protein] <-> NADP + (R)-3-hydroxy-cis-dodec-5-enoyl-[acyl-carrier protein]  (cytosol)
   Genes: BJKHBEAE_01366

61. 3-hydroxyacyl-[acyl-carrier-protein] dehydratase (n-C12:1), EC 4.2.1.59
   (R)-3-hydroxy-cis-dodec-5-enoyl-[acyl-carrier protein] -> H2O + trans-3-cis-5-dodecenoyl-[acyl-carrier protein]  (cytosol)
   Genes: BJKHBEAE_00449 or BJKHBEAE_01671

62. enoyl-[acyl-carrier-protein] reductase (NADH) (n-C12:1), EC 1.3.1.9
   H+ + NADH + trans-3-cis-5-dodecenoyl-[acyl-carrier protein] <-> NAD + cis-dodec-5-enoyl-[acyl-carrier protein]  (cytosol)
   Genes: BJKHBEAE_02911

63. 3-oxoacyl-[acyl-carrier-protein] synthase (n-C14:1), EC 2.3.1.179, 2.3.1.41
   H+ + Malonyl-acyl-carrierprotein- + cis-dodec-5-enoyl-[acyl-carrier protein] -> CO2 + ACP + 3-oxo-cis-myristol-7-eoyl-[acyl-carrier protein]  (cytosol)
   Genes: BJKHBEAE_00981 or BJKHBEAE_01368

64. 3-oxoacyl-[acyl-carrier-protein] reductase (n-C14:1), EC 1.1.1.100
   H+ + NADPH + 3-oxo-cis-myristol-7-eoyl-[acyl-carrier protein] <-> NADP + (R)-3-hydroxy-cis-myristol-7-eoyl-[acyl-carrier protein]  (cytosol)
   Genes: BJKHBEAE_01366

65. 3-hydroxyacyl-[acyl-carrier-protein] dehydratase (n-C14:1), EC 4.2.1.59
   (R)-3-hydroxy-cis-myristol-7-eoyl-[acyl-carrier protein] -> H2O + trans-3-cis-7-myristoleoyl-[acyl-carrier protein]  (cytosol)
   Genes: BJKHBEAE_00449 or BJKHBEAE_01671

66. enoyl-[acyl-carrier-protein] reductase (NADH) (n-C14:1), EC 1.3.1.9
   H+ + NADH + trans-3-cis-7-myristoleoyl-[acyl-carrier protein] <-> NAD + Tetradecenoyl-ACP  (cytosol)
   Genes: BJKHBEAE_02911

67. 3-oxoacyl-[acyl-carrier-protein] synthase (n-C16:1), EC 2.3.1.179, 2.3.1.41
   H+ + Malonyl-acyl-carrierprotein- + Tetradecenoyl-ACP -> CO2 + ACP + 3-oxo-cis-palm-9-eoyl-[acyl-carrier protein]  (cytosol)
   Genes: BJKHBEAE_00981 or BJKHBEAE_01368

68. 3-oxoacyl-[acyl-carrier-protein] reductase (n-C16:1), EC 1.1.1.100
   H+ + NADPH + 3-oxo-cis-palm-9-eoyl-[acyl-carrier protein] <-> NADP + (R)-3-hydroxy-cis-palm-9-eoyl-[acyl-carrier protein]  (cytosol)
   Genes: BJKHBEAE_01366

69. 3-hydroxyacyl-[acyl-carrier-protein] dehydratase (n-C16:1), EC 4.2.1.59
   (R)-3-hydroxy-cis-palm-9-eoyl-[acyl-carrier protein] -> H2O + trans-3-cis-9-palmitoleoyl-[acyl-carrier protein]  (cytosol)
   Genes: BJKHBEAE_00449 or BJKHBEAE_01671

70. enoyl-[acyl-carrier-protein] reductase (NADH) (n-C16:1), EC 1.3.1.9
   H+ + NADH + trans-3-cis-9-palmitoleoyl-[acyl-carrier protein] <-> NAD + Hexadecenoyl-ACP  (cytosol)
   Genes: BJKHBEAE_02911

71. 3-oxoacyl-[acyl-carrier-protein] synthase (n-C18:1), EC 2.3.1.179, 2.3.1.41
   H+ + Malonyl-acyl-carrierprotein- + Hexadecenoyl-ACP -> CO2 + ACP + 3-oxo-cis-vacc-11-enoyl-[acyl-carrier protein]  (cytosol)
   Genes: BJKHBEAE_00981 or BJKHBEAE_01368

72. 3-oxoacyl-[acyl-carrier-protein] reductase (n-C18:1), EC 1.1.1.100
   H+ + NADPH + 3-oxo-cis-vacc-11-enoyl-[acyl-carrier protein] <-> NADP + (R)-3-hydroxy-cis-vacc-11-enoyl-[acyl-carrier protein]  (cytosol)
   Genes: BJKHBEAE_01366

73. 3-hydroxyacyl-[acyl-carrier-protein] dehydratase (n-C18:1), EC 4.2.1.59
   (R)-3-hydroxy-cis-vacc-11-enoyl-[acyl-carrier protein] -> H2O + trans-3-cis-11-vacceoyl-[acyl-carrier protein]  (cytosol)
   Genes: BJKHBEAE_00449 or BJKHBEAE_01671

74. enoyl-[acyl-carrier-protein] reductase (NADH) (n-C18:1), EC 1.3.1.9
   H+ + NADH + trans-3-cis-11-vacceoyl-[acyl-carrier protein] <-> NAD + Octadecenoyl-ACP  (cytosol)
   Genes: BJKHBEAE_02911

75. fatty-acyl-ACP hydrolase, EC 3.1.2.14
   H2O + Octadecanoyl-ACP -> H+ + ACP + ocdca  (cytosol)
   Genes: BJKHBEAE_02559

76. b-ketoacyl synthetase (Iso-C14:0), EC 2.3.1.179, 2.3.1.41
   12 H+ + 8 NADPH + 4 Malonyl-acyl-carrierprotein- + Iso-C6:0 ACP -> 4 H2O + 4 CO2 + 8 NADP + 4 ACP + Iso-C14:0 ACP  (cytosol)
   Genes: BJKHBEAE_00981 or BJKHBEAE_01368

77. b-ketoacyl synthetase (Iso-C15:0), EC 2.3.1.179, 2.3.1.41
   12 H+ + 8 NADPH + 4 Malonyl-acyl-carrierprotein- + Iso-C7:0 ACP -> 4 H2O + 4 CO2 + 8 NADP + 4 ACP + iso-C15:0 ACP  (cytosol)
   Genes: BJKHBEAE_00981 or BJKHBEAE_01368

78. b-ketoacyl synthetase (C15:0), EC 2.3.1.179, 2.3.1.41
   15 H+ + 10 NADPH + 5 Malonyl-acyl-carrierprotein- + Fatty Acid (n-C5:0 ACP) -> 5 H2O + 5 CO2 + 10 NADP + 5 ACP + pentadecanoyl-ACP (n-C15:0ACP)  (cytosol)
   Genes: BJKHBEAE_00981 or BJKHBEAE_01368

79. b-ketoacyl synthetase (Iso-C16:0), EC 2.3.1.179, 2.3.1.41
   15 H+ + 10 NADPH + 5 Malonyl-acyl-carrierprotein- + Iso-C6:0 ACP -> 5 H2O + 5 CO2 + 10 NADP + 5 ACP + Iso-C16:0 ACP  (cytosol)
   Genes: BJKHBEAE_00981 or BJKHBEAE_01368

80. b-ketoacyl synthetase (C17:0), EC 2.3.1.179, 2.3.1.41
   18 H+ + 12 NADPH + 6 Malonyl-acyl-carrierprotein- + Fatty Acid (n-C5:0 ACP) -> 6 H2O + 6 CO2 + 12 NADP + 6 ACP + heptadecanoyl-ACP (n-C17:0ACP)  (cytosol)
   Genes: BJKHBEAE_00981 or BJKHBEAE_01368